A KEGG organism pathway
Organism: Polaribacter reichenbachii (Prokaryotes > Bacteria > Bacteroidota > Polaribacter)
The steps and any description are KEGG's general ones. This genome's genes are matched to them by orthology.
Only part of this genome's gene assignments is listed here. (part 4 of 6)

Reaction sequence 60 (genes listed for only part of it):
Step 2: (8S)-3',8-Cyclo-7,8-dihydroguanosine 5'-triphosphate <=> Precursor Z. (8S)-3',8-Cyclo-7,8-dihydroguanosine 5'-triphosphate + H2O <=> Precursor Z + Diphosphate (R11372, EC 4.6.1.17). Catalysed by cyclic pyranopterin monophosphate synthase: BW723_06750.
Step 3: Precursor Z <=> Molybdopterin. Precursor Z + 2 Thiocarboxy-[sulfur-carrier protein] <=> Molybdopterin + 2 Sulfur-carrier protein (R09395, EC 2.8.1.12). Catalysed by molybdopterin synthase catalytic subunit: BW723_09120.
Step 4: Molybdopterin <=> Adenylated molybdopterin. Reaction R09726.
Step 5: Adenylated molybdopterin <=> Molybdoenzyme molybdenum cofactor. Adenylated molybdopterin + Molybdate <=> Molybdoenzyme molybdenum cofactor + AMP + H2O (R09735, EC 2.10.1.1). Catalysed by molybdopterin molybdotransferase: BW723_06740.

Reaction sequence 61 (genes listed for only part of it):
Step 1: D-Fructose 6-phosphate <=> D-Glucosamine 6-phosphate. L-Glutamine + D-Fructose 6-phosphate <=> L-Glutamate + D-Glucosamine 6-phosphate (R00768, EC 2.6.1.16). Catalysed by glutamine---fructose-6-phosphate transaminase (isomerizing): BW723_04635.
Step 2: D-Glucosamine 6-phosphate <=> alpha-D-Glucosamine 1-phosphate. Reaction R02060.
Step 3: alpha-D-Glucosamine 1-phosphate <=> N-Acetyl-alpha-D-glucosamine 1-phosphate. Reaction R05332.
Step 4: N-Acetyl-alpha-D-glucosamine 1-phosphate <=> UDP-N-acetyl-alpha-D-glucosamine. Reaction R00416.
Step 5: UDP-N-acetyl-alpha-D-glucosamine <=> UDP-N-acetyl-3-(1-carboxyvinyl)-D-glucosamine. Phosphoenolpyruvate + UDP-N-acetyl-alpha-D-glucosamine <=> UDP-N-acetyl-3-(1-carboxyvinyl)-D-glucosamine + Orthophosphate (R00660, EC 2.5.1.7). Catalysed by UDP-N-acetylglucosamine 1-carboxyvinyltransferase: BW723_13385.
Step 6: UDP-N-acetyl-3-(1-carboxyvinyl)-D-glucosamine <=> UDP-N-acetylmuramate. UDP-N-acetylmuramate + NAD+ <=> UDP-N-acetyl-3-(1-carboxyvinyl)-D-glucosamine + NADH + H+ (R03191, EC 1.3.1.98). Catalysed by UDP-N-acetylmuramate dehydrogenase: BW723_11315. Alternatively: UDP-N-acetylmuramate + NADP+ <=> UDP-N-acetyl-3-(1-carboxyvinyl)-D-glucosamine + NADPH + H+ (R03192, EC 1.3.1.98). Catalysed by UDP-N-acetylmuramate dehydrogenase: BW723_11315.

Reaction sequence 62 (genes listed for only part of it):
Step 1: UDP-N-acetyl-alpha-D-glucosamine <=> UDP-N-acetyl-2-amino-2-deoxy-D-glucuronate. UDP-N-acetyl-alpha-D-glucosamine + 2 NAD+ + H2O <=> UDP-N-acetyl-2-amino-2-deoxy-D-glucuronate + 2 NADH + 2 H+ (R00421, EC 1.1.1.136). Catalysed by UDP-N-acetyl-D-glucosamine/UDP-N-acetyl-D-galactosamine dehydrogenase: BW723_09645.
Step 2: UDP-N-acetyl-2-amino-2-deoxy-D-glucuronate <=> UDP-2-acetamido-2-deoxy-alpha-D-ribo-hex-3-uluronate. UDP-N-acetyl-2-amino-2-deoxy-D-glucuronate + NAD+ <=> UDP-2-acetamido-2-deoxy-alpha-D-ribo-hex-3-uluronate + NADH + H+ (R10140, EC 1.1.1.335). Catalysed by UDP-N-acetyl-2-amino-2-deoxyglucuronate dehydrogenase: BW723_09650.
Step 3: UDP-2-acetamido-2-deoxy-alpha-D-ribo-hex-3-uluronate <=> UDP-2-acetamido-3-amino-2,3-dideoxy-alpha-D-glucuronate. UDP-2-acetamido-2-deoxy-alpha-D-ribo-hex-3-uluronate + L-Glutamate <=> UDP-2-acetamido-3-amino-2,3-dideoxy-alpha-D-glucuronate + 2-Oxoglutarate (R10141, EC 2.6.1.98). Catalysed by UDP-2-acetamido-2-deoxy-ribo-hexuluronate aminotransferase: BW723_01080.
Step 4: UDP-2-acetamido-3-amino-2,3-dideoxy-alpha-D-glucuronate <=> UDP-2,3-diacetamido-2,3-dideoxy-alpha-D-glucuronate. Acetyl-CoA + UDP-2-acetamido-3-amino-2,3-dideoxy-alpha-D-glucuronate <=> CoA + UDP-2,3-diacetamido-2,3-dideoxy-alpha-D-glucuronate (R10100, EC 2.3.1.201). Catalysed by UDP-2-acetamido-3-amino-2,3-dideoxy-glucuronate N-acetyltransferase: BW723_04555.
Step 5: UDP-2,3-diacetamido-2,3-dideoxy-alpha-D-glucuronate <=> UDP-2,3-diacetamido-2,3-dideoxy-alpha-D-mannuronate. Reaction R09600.

Reaction sequence 63:
Step 1: Chorismate <=> Prephenate (R01715, EC 5.4.99.5). Catalysed by chorismate mutase: BW723_08905.
Step 2: Prephenate <=> Phenylpyruvate. Prephenate <=> Phenylpyruvate + H2O + CO2 (R01373, EC 4.2.1.51). Catalysed by prephenate dehydratase: BW723_08890.
Step 3: Phenylpyruvate <=> L-Phenylalanine. L-Phenylalanine + 2-Oxoglutarate <=> Phenylpyruvate + L-Glutamate (R00694, EC 2.6.1.1, 2.6.1.9). Catalysed by aspartate aminotransferase: BW723_00985, BW723_11320; histidinol-phosphate aminotransferase: BW723_07335, BW723_12150.

Reaction sequence 64 (genes listed for only part of it):
Step 1: Tetrahydrofolate <=> 5,10-Methylenetetrahydrofolate. 5,10-Methylenetetrahydrofolate + Glycine + H2O <=> Tetrahydrofolate + L-Serine (R00945, EC 2.1.2.1). Catalysed by glycine hydroxymethyltransferase: glyA (BW723_13710).
Step 2: 5,10-Methylenetetrahydrofolate <=> 5,10-Methenyltetrahydrofolate. 5,10-Methylenetetrahydrofolate + NADP+ <=> 5,10-Methenyltetrahydrofolate + NADPH (R01220, EC 1.5.1.5). Catalysed by methylenetetrahydrofolate dehydrogenase (NADP+) / methenyltetrahydrofolate cyclohydrolase: BW723_11890.
Step 3: 5,10-Methenyltetrahydrofolate <=> 10-Formyltetrahydrofolate. 5,10-Methenyltetrahydrofolate + H2O <=> 10-Formyltetrahydrofolate + H+ (R01655, EC 3.5.4.9). Catalysed by methylenetetrahydrofolate dehydrogenase (NADP+) / methenyltetrahydrofolate cyclohydrolase: BW723_11890.
Step 4: 10-Formyltetrahydrofolate <=> Tetrahydrofolate. Reaction R00943.

Reaction sequence 65 (genes listed for only part of it):
Step 1: GMP <=> Guanosine. GMP + H2O <=> Guanosine + Orthophosphate (R01227, EC 3.1.3.5). Catalysed by 5'-nucleotidase: BW723_14620; 5'/3'-nucleotidase: BW723_00825.
Step 2: Guanosine <=> Guanine. Guanosine + Orthophosphate <=> Guanine + alpha-D-Ribose 1-phosphate (R02147, EC 2.4.2.1). Catalysed by purine-nucleoside phosphorylase: BW723_08060; purine-nucleoside phosphorylase: BW723_14920.
Step 3: Guanine <=> Xanthine. Guanine + H2O <=> Xanthine + Ammonia (R01676, EC 3.5.4.3). Catalysed by guanine deaminase: BW723_12465.
Step 4: Xanthine <=> Urate. Reaction R02103 or R02107.

Reaction sequence 66 (genes listed for only part of it):
Step 1: 5-(2-Hydroxyethyl)-4-methylthiazole <=> 4-Methyl-5-(2-phosphooxyethyl)thiazole. Reaction R04448.
Step 2: New starting compound: 4-Amino-5-hydroxymethyl-2-methylpyrimidine <=> 4-Amino-2-methyl-5-(phosphooxymethyl)pyrimidine. ATP + 4-Amino-5-hydroxymethyl-2-methylpyrimidine <=> ADP + 4-Amino-2-methyl-5-(phosphooxymethyl)pyrimidine (R03471, EC 2.7.1.49). Catalysed by hydroxymethylpyrimidine/phosphomethylpyrimidine kinase: BW723_15475.
Step 3: 4-Amino-2-methyl-5-(phosphooxymethyl)pyrimidine <=> 4-Amino-5-hydroxymethyl-2-methylpyrimidine diphosphate. Reaction R04509 (BW723_15475), as in step 7 of reaction sequence 47.
Step 4: 4-Amino-5-hydroxymethyl-2-methylpyrimidine diphosphate + 4-Methyl-5-(2-phosphooxyethyl)thiazole <=> Thiamin monophosphate. 4-Amino-5-hydroxymethyl-2-methylpyrimidine diphosphate + 4-Methyl-5-(2-phosphooxyethyl)thiazole <=> Diphosphate + Thiamin monophosphate (R03223, EC 2.5.1.3). Catalysed by thiamine-phosphate pyrophosphorylase: BW723_15470, BW723_15480.

Reaction sequence 67 (genes listed for only part of it):
Step 1: D-Fructose 6-phosphate <=> D-Mannose 6-phosphate. D-Mannose 6-phosphate <=> D-Fructose 6-phosphate (R00772, EC 5.3.1.8). Catalysed by mannose-6-phosphate isomerase: BW723_06070.
Step 2: D-Mannose 6-phosphate <=> D-Mannose 1-phosphate (R01818, EC 5.4.2.8). Catalysed by phosphomannomutase: BW723_16630.
Step 3: D-Mannose 1-phosphate <=> GDP-mannose. Reaction R00885.
Step 4: GDP-mannose <=> GDP-4-dehydro-6-deoxy-D-mannose. Reaction R00888 (BW723_09670), as in step 1 of reaction sequence 37.
Step 5: GDP-4-dehydro-6-deoxy-D-mannose <=> GDP-4-amino-4,6-dideoxy-alpha-D-mannose. Reaction R10460.

Reaction sequence 68 (genes listed for only part of it):
Step 1: 3-Phospho-D-glycerate <=> 3-Phosphonooxypyruvate. 3-Phospho-D-glycerate + NAD+ <=> 3-Phosphonooxypyruvate + NADH + H+ (R01513, EC 1.1.1.95). Catalysed by D-3-phosphoglycerate dehydrogenase / 2-oxoglutarate reductase: BW723_01125, BW723_04950, BW723_13195.
Step 2: 3-Phosphonooxypyruvate <=> O-Phospho-L-serine. O-Phospho-L-serine + 2-Oxoglutarate <=> 3-Phosphonooxypyruvate + L-Glutamate (R04173, EC 2.6.1.52). Catalysed by phosphoserine aminotransferase: BW723_13200.
Step 3: O-Phospho-L-serine <=> L-Serine. Reaction R00582.

Reaction sequence 69 (genes listed for only part of it):
Step 1: Propanoyl-CoA <=> (S)-Methylmalonyl-CoA. Reaction R01859.
Step 2: (S)-Methylmalonyl-CoA <=> (R)-Methylmalonyl-CoA. (R)-Methylmalonyl-CoA <=> (S)-Methylmalonyl-CoA (R02765, EC 5.1.99.1). Catalysed by methylmalonyl-CoA/ethylmalonyl-CoA epimerase: BW723_07235.
Step 3: (R)-Methylmalonyl-CoA <=> Succinyl-CoA (R00833, EC 5.4.99.2). Catalysed by methylmalonyl-CoA mutase: BW723_09895, BW723_09900.

Reaction sequence 70:
Step 1: Nitrate <=> Nitrite. Nitrite + H2O + 2 Oxidized ferredoxin <=> Nitrate + 2 Reduced ferredoxin (R00791, EC 1.7.7.2). Catalysed by ferredoxin-nitrate reductase: BW723_00880.
Step 2: Nitrite <=> Ammonia. Ammonia + 3 NAD+ + 2 H2O <=> Nitrite + 3 NADH + 3 H+ (R00787, EC 1.7.1.15). Catalysed by nitrite reductase (NADH) large subunit: BW723_00915; nitrite reductase (NADH) small subunit: BW723_00910.

Reaction sequence 71 (genes listed for only part of it):
Step 1: UDP-glucose <=> UDP-glucuronate. UDP-glucose + H2O + 2 NAD+ <=> UDP-glucuronate + 2 NADH + 2 H+ (R00286, EC 1.1.1.22). Catalysed by UDPglucose 6-dehydrogenase: BW723_09675.
Step 2: UDP-glucuronate <=> UDP-D-xylose. UDP-glucuronate <=> UDP-D-xylose + CO2 (R01384, EC 4.1.1.35). Catalysed by UDP-glucuronate decarboxylase: BW723_09680.
Step 3: UDP-D-xylose <=> UDP-L-arabinose. Reaction R01473.

Reaction sequence 72 (genes listed for only part of it):
Step 1: Lycopene <=> gamma-Carotene. Reaction R05341.
Step 2: gamma-Carotene <=> beta-Carotene. Reaction R03824.
Step 3: beta-Carotene => beta-Cryptoxanthin. beta-Carotene + 2 Reduced ferredoxin + H+ + Oxygen <=> beta-Cryptoxanthin + 2 Oxidized ferredoxin + H2O (R07558, EC 1.14.15.24). Catalysed by beta-carotene 3-hydroxylase: BW723_12540.
Step 4: beta-Cryptoxanthin => Zeaxanthin. beta-Cryptoxanthin + 2 Reduced ferredoxin + H+ + Oxygen <=> Zeaxanthin + 2 Oxidized ferredoxin + H2O (R07559, EC 1.14.15.24). Catalysed by beta-carotene 3-hydroxylase: BW723_12540.

Further reactions:
- (S)-3-Hydroxyhexadecanoyl-CoA <=> 3-Oxopalmitoyl-CoA. (S)-3-Hydroxyhexadecanoyl-CoA + NAD+ <=> 3-Oxopalmitoyl-CoA + NADH + H+ (R04737, EC 1.1.1.35). Catalysed by 3-hydroxyacyl-CoA dehydrogenase: BW723_00225.
- 3-Oxopalmitoyl-CoA <=> Tetradecanoyl-CoA + Acetyl-CoA. Tetradecanoyl-CoA + Acetyl-CoA <=> CoA + 3-Oxopalmitoyl-CoA (R03991, EC 2.3.1.16). Catalysed by acetyl-CoA acyltransferase: BW723_00230.
- (S)-3-Hydroxytetradecanoyl-CoA <=> 3-Oxotetradecanoyl-CoA. (S)-3-Hydroxytetradecanoyl-CoA + NAD+ <=> 3-Oxotetradecanoyl-CoA + NADH (R04739, EC 1.1.1.35). Catalysed by 3-hydroxyacyl-CoA dehydrogenase: BW723_00225.
- 3-Oxotetradecanoyl-CoA <=> Lauroyl-CoA + Acetyl-CoA. Lauroyl-CoA + Acetyl-CoA <=> CoA + 3-Oxotetradecanoyl-CoA (R03858, EC 2.3.1.16). Catalysed by acetyl-CoA acyltransferase: BW723_00230.
- (S)-3-Hydroxydodecanoyl-CoA <=> 3-Oxododecanoyl-CoA. (S)-3-Hydroxydodecanoyl-CoA + NAD+ <=> 3-Oxododecanoyl-CoA + NADH + H+ (R04741, EC 1.1.1.35). Catalysed by 3-hydroxyacyl-CoA dehydrogenase: BW723_00225.
- 3-Oxododecanoyl-CoA <=> Decanoyl-CoA + Acetyl-CoA. Decanoyl-CoA + Acetyl-CoA <=> CoA + 3-Oxododecanoyl-CoA (R04742, EC 2.3.1.16). Catalysed by acetyl-CoA acyltransferase: BW723_00230.
- (S)-Hydroxydecanoyl-CoA <=> 3-Oxodecanoyl-CoA. (S)-Hydroxydecanoyl-CoA + NAD+ <=> 3-Oxodecanoyl-CoA + NADH + H+ (R04743, EC 1.1.1.35). Catalysed by 3-hydroxyacyl-CoA dehydrogenase: BW723_00225.
- 3-Oxodecanoyl-CoA <=> Octanoyl-CoA + Acetyl-CoA. Octanoyl-CoA + Acetyl-CoA <=> CoA + 3-Oxodecanoyl-CoA (R03778, EC 2.3.1.16). Catalysed by acetyl-CoA acyltransferase: BW723_00230.
- (S)-3-Hydroxyoctanoyl-CoA <=> 3-Oxooctanoyl-CoA. (S)-3-Hydroxyoctanoyl-CoA + NAD+ <=> 3-Oxooctanoyl-CoA + NADH + H+ (R04745, EC 1.1.1.35). Catalysed by 3-hydroxyacyl-CoA dehydrogenase: BW723_00225.
- 3-Oxooctanoyl-CoA <=> Hexanoyl-CoA + Acetyl-CoA. Hexanoyl-CoA + Acetyl-CoA <=> CoA + 3-Oxooctanoyl-CoA (R04747, EC 2.3.1.16). Catalysed by acetyl-CoA acyltransferase: BW723_00230.
- (S)-Hydroxyhexanoyl-CoA <=> 3-Oxohexanoyl-CoA. (S)-Hydroxyhexanoyl-CoA + NAD+ <=> 3-Oxohexanoyl-CoA + NADH + H+ (R04748, EC 1.1.1.35). Catalysed by 3-hydroxyacyl-CoA dehydrogenase: BW723_00225.
- 3-Oxohexanoyl-CoA <=> Butanoyl-CoA + Acetyl-CoA. Acetyl-CoA + Butanoyl-CoA <=> CoA + 3-Oxohexanoyl-CoA (R01177, EC 2.3.1.16, 2.3.1.9). Catalysed by acetyl-CoA C-acetyltransferase: BW723_10615; acetyl-CoA acyltransferase: BW723_00230.
- Crotonoyl-CoA <=> (S)-3-Hydroxybutanoyl-CoA. (S)-3-Hydroxybutanoyl-CoA <=> Crotonoyl-CoA + H2O (R03026, EC 4.2.1.150). Catalysed by short-chain-enoyl-CoA hydratase: BW723_06535.
- (S)-3-Hydroxybutanoyl-CoA <=> Acetoacetyl-CoA. (S)-3-Hydroxybutanoyl-CoA + NAD+ <=> Acetoacetyl-CoA + NADH + H+ (R01975, EC 1.1.1.35). Catalysed by 3-hydroxyacyl-CoA dehydrogenase: BW723_00225.
- 3-Oxopropanoate <=> 3-Hydroxypropanoate. 3-Hydroxypropanoate + NADP+ <=> 3-Oxopropanoate + NADPH + H+ (R09289, EC 1.1.1.-). Catalysed by 3-hydroxy acid dehydrogenase / malonic semialdehyde reductase: BW723_05420.
- Catechol <=> 2-Hydroxymuconate semialdehyde. Catechol + Oxygen <=> 2-Hydroxymuconate semialdehyde (R00816, EC 1.13.11.2). Catalysed by catechol 2,3-dioxygenase: BW723_06940.
- 2-Hydroxymuconate semialdehyde <=> 2-Hydroxymuconate. 2-Hydroxymuconate semialdehyde + NAD+ + H2O <=> 2-Hydroxymuconate + NADH + H+ (R02762, EC 1.2.1.85). Catalysed by aminomuconate-semialdehyde/2-hydroxymuconate-6-semialdehyde dehydrogenase: BW723_00735.
- 4-Methylcatechol <=> 2-Hydroxy-5-methyl-cis,cis-muconic semialdehyde. 4-Methylcatechol + Oxygen <=> 2-Hydroxy-5-methyl-cis,cis-muconic semialdehyde (R05295, EC 1.13.11.2). Catalysed by catechol 2,3-dioxygenase: BW723_06940.
- 2-Hydroxy-5-methyl-cis,cis-muconic semialdehyde <=> 2-Hydroxy-5-methyl-cis,cis-muconate. 2-Hydroxy-5-methyl-cis,cis-muconic semialdehyde + NAD+ + H2O <=> 2-Hydroxy-5-methyl-cis,cis-muconate + NADH + H+ (R05353, EC 1.2.1.85). Catalysed by aminomuconate-semialdehyde/2-hydroxymuconate-6-semialdehyde dehydrogenase: BW723_00735.
- 3-Oxo-OPC8-CoA <=> OPC6-CoA. OPC6-CoA + Acetyl-CoA <=> CoA + 3-Oxo-OPC8-CoA (R07891, EC 2.3.1.16). Catalysed by acetyl-CoA acyltransferase: BW723_00230.
- 3-Oxo-OPC6-CoA <=> OPC4-CoA. OPC4-CoA + Acetyl-CoA <=> CoA + 3-Oxo-OPC6-CoA (R07895, EC 2.3.1.16). Catalysed by acetyl-CoA acyltransferase: BW723_00230.
- 3-Oxo-OPC4-CoA <=> (+)-7-Isojasmonic acid CoA. (+)-7-Isojasmonic acid CoA + Acetyl-CoA <=> CoA + 3-Oxo-OPC4-CoA (R07899, EC 2.3.1.16). Catalysed by acetyl-CoA acyltransferase: BW723_00230.
- (2S)-Ethylmalonyl-CoA <=> (2R)-Ethylmalonyl-CoA (R09979, EC 5.1.99.1). Catalysed by methylmalonyl-CoA/ethylmalonyl-CoA epimerase: BW723_07235.
- 2-Oxoglutarate <=> L-Glutamate. L-Glutamate + NADP+ + H2O <=> 2-Oxoglutarate + Ammonia + NADPH + H+ (R00248, EC 1.4.1.13, 1.4.1.4). Catalysed by glutamate dehydrogenase (NADP+): BW723_05210; glutamate synthase (NADPH) large chain: BW723_09560; glutamate synthase (NADPH) small chain: gltD (BW723_09555).
- D-Erythrose 4-phosphate + Glycerone phosphate <=> Sedoheptulose 1,7-bisphosphate. Sedoheptulose 1,7-bisphosphate <=> Glycerone phosphate + D-Erythrose 4-phosphate (R01829, EC 4.1.2.13). Catalysed by fructose-bisphosphate aldolase, class II: BW723_02470.
- 5-Oxopentanoate <=> Glutarate. 5-Oxopentanoate + NAD+ + H2O <=> Glutarate + NADH + H+ (R02401, EC 1.2.1.20). Catalysed by succinate-semialdehyde dehydrogenase / glutarate-semialdehyde dehydrogenase: BW723_09850.
- Glutaryl-CoA <=> Crotonoyl-CoA. Glutaryl-CoA + Electron-transferring flavoprotein <=> Crotonoyl-CoA + Reduced electron-transferring flavoprotein + CO2 (R02488, EC 1.3.8.6). Catalysed by glutaryl-CoA dehydrogenase: BW723_03065.
- Hydroxypyruvate <=> D-Glycerate. D-Glycerate + NAD+ <=> Hydroxypyruvate + NADH + H+ (R01388, EC 1.1.1.81). Catalysed by glyoxylate/hydroxypyruvate reductase: BW723_16085.
- D-Glycerate <=> 2-Phospho-D-glycerate. D-Glycerate + ATP <=> 2-Phospho-D-glycerate + ADP (R08572, EC 2.7.1.165). Catalysed by glycerate 2-kinase: BW723_03940.
- Hydroxypyruvate <=> D-Glycerate. D-Glycerate + NADP+ <=> Hydroxypyruvate + NADPH + H+ (R01392, EC 1.1.1.79, 1.1.1.81). Catalysed by glyoxylate/hydroxypyruvate reductase: BW723_16085.
- Uridine <=> alpha-D-Ribose 1-phosphate. Uridine + Orthophosphate <=> Uracil + alpha-D-Ribose 1-phosphate (R01876, EC 2.4.2.3). Catalysed by uridine phosphorylase: BW723_11580.
- D-Ribulose 1-phosphate <=> Glycerone phosphate. D-Ribulose 1-phosphate <=> Glycerone phosphate + Glycolaldehyde (R12696, EC 4.1.2.17). Catalysed by L-fuculose-phosphate aldolase: BW723_07005.
- 2-Methoxy-6-all-trans-polyprenyl-1,4-benzoquinol <=> 5-Methoxy-2-methyl-3-(all-trans-polyprenyl)benzene-1,4-diol. S-Adenosyl-L-methionine + 2-Methoxy-6-all-trans-polyprenyl-1,4-benzoquinol <=> S-Adenosyl-L-homocysteine + 5-Methoxy-2-methyl-3-(all-trans-polyprenyl)benzene-1,4-diol (R09737, EC 2.1.1.201). Catalysed by demethylmenaquinone methyltransferase / 2-methoxy-6-polyprenyl-1,4-benzoquinol methylase: BW723_02450.
- D-Xylulose <=> D-Xylulose 5-phosphate. ATP + D-Xylulose <=> ADP + D-Xylulose 5-phosphate (R01639, EC 2.7.1.17). Catalysed by xylulokinase: BW723_04215, BW723_10265.
- Cob(II)yrinate a,c diamide <=> Adenosyl cobyrinate a,c diamide. 2 ATP + 2 Cob(II)yrinate a,c diamide + [Reduced NADPH---hemoprotein reductase] <=> 2 Triphosphate + 2 Adenosyl cobyrinate a,c diamide + [Oxidized NADPH---hemoprotein reductase] (R12184, EC 2.5.1.17). Catalysed by cob(I)alamin adenosyltransferase: BW723_11525.
- trans-Cinnamate <=> cis-3-(3-Carboxyethenyl)-3,5-cyclohexadiene-1,2-diol. trans-Cinnamate + Oxygen + NADH + H+ <=> cis-3-(3-Carboxyethenyl)-3,5-cyclohexadiene-1,2-diol + NAD+ (R06783, EC 1.14.12.19). Catalysed by 3-phenylpropionate/trans-cinnamate dioxygenase ferredoxin reductase component: BW723_04390.
- (GlcA)2 (GlcNAc)2 (S)2 <=> (GlcA)2 (GlcNAc)1 (S)2. G13038 + H2O <=> G13039 + N-Acetyl-D-glucosamine (R07816, EC 3.2.1.50). Catalysed by alpha-N-acetylglucosaminidase: BW723_14010.
- (3S)-3-Hydroxyadipyl-CoA <=> 3-Oxoadipyl-CoA. (3S)-3-Hydroxyadipyl-CoA + NAD+ <=> 3-Oxoadipyl-CoA + NADH + H+ (R06941, EC 1.1.1.157). Catalysed by 3-hydroxybutyryl-CoA dehydrogenase: BW723_13480.
- 3-Oxoadipyl-CoA <=> Succinyl-CoA. Succinyl-CoA + Acetyl-CoA <=> CoA + 3-Oxoadipyl-CoA (R00829, EC 2.3.1.16). Catalysed by acetyl-CoA acyltransferase: BW723_00230.
- Coproporphyrin III <=> Fe-coproporphyrin III. Fe-coproporphyrin III + 2 H+ <=> Coproporphyrin III + Fe2+ (R11329, EC 4.99.1.9). Catalysed by protoporphyrin/coproporphyrin ferrochelatase: BW723_10510.
- (Z)-But-2-ene-1,2,3-tricarboxylate <=> (2S,3R)-3-Hydroxybutane-1,2,3-tricarboxylate. (2S,3R)-3-Hydroxybutane-1,2,3-tricarboxylate <=> (Z)-But-2-ene-1,2,3-tricarboxylate + H2O (R04425, EC 4.2.1.99). Catalysed by aconitate hydratase 2 / 2-methylisocitrate dehydratase: BW723_13410; aconitate hydratase A / 2-methylisocitrate dehydratase: BW723_13415.
- L-Leucine <=> 4-Methyl-2-oxopentanoate. L-Leucine + 2-Oxoglutarate <=> 4-Methyl-2-oxopentanoate + L-Glutamate (R01090, EC 2.6.1.42). Catalysed by branched-chain amino acid aminotransferase: BW723_02215, BW723_16470.
- 4-Methyl-2-oxopentanoate + Thiamin diphosphate <=> 3-Methyl-1-hydroxybutyl-ThPP + CO2 (R07601, EC 1.2.4.4). Catalysed by 2-oxoisovalerate dehydrogenase E1 component: BW723_13870.
- 3-Methyl-1-hydroxybutyl-ThPP + Enzyme N6-(lipoyl)lysine <=> [Dihydrolipoyllysine-residue (2-methylpropanoyl)transferase] S-(3-methylbutanoyl)dihydrolipoyllysine + Thiamin diphosphate (R07602, EC 1.2.4.4). Catalysed by 2-oxoisovalerate dehydrogenase E1 component: BW723_13870.
- 3-Methylcrotonyl-CoA <=> 3-Methylglutaconyl-CoA. ATP + 3-Methylcrotonyl-CoA + HCO3- <=> ADP + Orthophosphate + 3-Methylglutaconyl-CoA (R04138, EC 6.4.1.4). Catalysed by 3-methylcrotonyl-CoA carboxylase beta subunit: BW723_15160.
- (S)-3-Hydroxy-3-methylglutaryl-CoA <=> Acetoacetate. (S)-3-Hydroxy-3-methylglutaryl-CoA <=> Acetyl-CoA + Acetoacetate (R01360, EC 4.1.3.4). Catalysed by hydroxymethylglutaryl-CoA lyase: BW723_13445.
- D-Glyceraldehyde 3-phosphate + Pyruvate <=> 1-Deoxy-D-xylulose 5-phosphate. Pyruvate + D-Glyceraldehyde 3-phosphate <=> 1-Deoxy-D-xylulose 5-phosphate + CO2 (R05636, EC 2.2.1.7). Catalysed by 1-deoxy-D-xylulose-5-phosphate synthase: BW723_09170.
- Oxaloacetate <=> L-Aspartate. L-Aspartate + 2-Oxoglutarate <=> Oxaloacetate + L-Glutamate (R00355, EC 2.6.1.1). Catalysed by aspartate aminotransferase: BW723_00985, BW723_11320.
- Coenzyme M 7-mercaptoheptanoylthreonine-phosphate heterodisulfide <=> Coenzyme B + Coenzyme M. Coenzyme M 7-mercaptoheptanoylthreonine-phosphate heterodisulfide + Dihydromethanophenazine <=> Coenzyme B + Coenzyme M + Methanophenazine (R04540, EC 1.8.98.1). Catalysed by heterodisulfide reductase subunit D: BW723_15000.
- Indoleglycerol phosphate <=> Indole. Indoleglycerol phosphate <=> Indole + D-Glyceraldehyde 3-phosphate (R02340, EC 4.2.1.20). Catalysed by tryptophan synthase alpha chain: BW723_02015; tryptophan synthase beta chain: BW723_02020.
- Acetate <=> Acetyl-CoA. ATP + Acetate + CoA <=> AMP + Diphosphate + Acetyl-CoA (R00235, EC 6.2.1.1). Catalysed by acetyl-CoA synthetase: BW723_03270, BW723_03700, BW723_16925.
- L-Gulono-1,4-lactone <=> L-xylo-Hexulonolactone. L-Gulono-1,4-lactone + Oxygen <=> L-xylo-Hexulonolactone + Hydrogen peroxide (R03184, EC 1.1.3.8). Catalysed by L-gulonolactone oxidase: BW723_08345.
- 5,10-Methylenetetrahydrofolate <=> 5-Methyltetrahydrofolate. 5-Methyltetrahydrofolate + NAD+ <=> 5,10-Methylenetetrahydrofolate + NADH + H+ (R07168, EC 1.5.1.54). Catalysed by methylenetetrahydrofolate reductase (NADH): BW723_08835.
- 2-Oxo-3-hydroxy-4-phosphobutanoate <=> O-Phospho-4-hydroxy-L-threonine. O-Phospho-4-hydroxy-L-threonine + 2-Oxoglutarate <=> 2-Oxo-3-hydroxy-4-phosphobutanoate + L-Glutamate (R05085, EC 2.6.1.52). Catalysed by phosphoserine aminotransferase: BW723_13200.
- 3-Amino-2-oxopropyl phosphate <=> Pyridoxine phosphate. 3-Amino-2-oxopropyl phosphate + 1-Deoxy-D-xylulose 5-phosphate <=> Pyridoxine phosphate + Orthophosphate + 2 H2O (R05838, EC 2.6.99.2). Catalysed by pyridoxine 5-phosphate synthase: BW723_07995.
- Pyridoxine phosphate <=> Pyridoxal phosphate. Pyridoxine phosphate + Oxygen <=> Hydrogen peroxide + Pyridoxal phosphate (R00278, EC 1.4.3.5). Catalysed by pyridoxamine 5'-phosphate oxidase: BW723_17340.
- D-Glyceraldehyde 3-phosphate <=> 3-Phospho-D-glycerate. D-Glyceraldehyde 3-phosphate + NADP+ + H2O <=> 3-Phospho-D-glycerate + NADPH + H+ (R01058, EC 1.2.1.9). Catalysed by glyceraldehyde-3-phosphate dehydrogenase (NADP+): BW723_07215.
- IMP <=> Inosine. IMP + H2O <=> Inosine + Orthophosphate (R01126, EC 3.1.3.5). Catalysed by 5'-nucleotidase: BW723_14620; 5'/3'-nucleotidase: BW723_00825.
- AMP <=> Adenosine. AMP + H2O <=> Adenosine + Orthophosphate (R00183, EC 3.1.3.5). Catalysed by 5'-nucleotidase: BW723_14620; 5'/3'-nucleotidase: BW723_00825.
- Inosine <=> Hypoxanthine. Inosine + Orthophosphate <=> Hypoxanthine + alpha-D-Ribose 1-phosphate (R01863, EC 2.4.2.1). Catalysed by purine-nucleoside phosphorylase: BW723_08060; purine-nucleoside phosphorylase: BW723_14920.
- Thiamin monophosphate <=> Thiamine. Thiamin monophosphate + H2O <=> Thiamine + Orthophosphate (R02135, EC 3.1.3.1, 3.1.3.100). Catalysed by alkaline phosphatase: BW723_14645, BW723_14650; ribosome biogenesis GTPase / thiamine phosphate phosphatase: BW723_08910.
- Thiamine <=> Thiamin diphosphate. ATP + Thiamine <=> AMP + Thiamin diphosphate (R00619, EC 2.7.6.2). Catalysed by thiamine pyrophosphokinase: BW723_01350.
- N-Formimino-L-glutamate <=> L-Glutamate. N-Formimino-L-glutamate + H2O <=> L-Glutamate + Formamide (R02285, EC 3.5.3.8). Catalysed by formiminoglutamase: BW723_02320.
- L-Threonine <=> 2-Oxobutanoate. L-Threonine <=> 2-Oxobutanoate + Ammonia (R00996, EC 4.3.1.19). Catalysed by threonine dehydratase: BW723_07155.
- (Gal)1 (GlcNAc)2 (S)1 <=> (Gal)1 (GlcNAc)1 (S)1. G13074 + H2O <=> G01391 + N-Acetyl-D-glucosamine (R07809, EC 3.2.1.52). Catalysed by hexosaminidase: BW723_17150.
- (Gal)1 (GlcNAc)2 (S)2 <=> (Gal)1 (GlcNAc)1 (S)1. G13073 + H2O <=> G01391 + N-Acetyl-D-glucosamine 6-sulfate (R07810, EC 3.2.1.52). Catalysed by hexosaminidase: BW723_17150.
- 7,8-Dihydroneopterin 3'-triphosphate <=> 6-Pyruvoyltetrahydropterin. 7,8-Dihydroneopterin 3'-triphosphate <=> 6-Pyruvoyltetrahydropterin + Triphosphate (R04286, EC 4.2.3.12). Catalysed by 6-pyruvoyltetrahydropterin/6-carboxytetrahydropterin synthase: BW723_06200, BW723_11725.
- L-Serine <=> O-Acetyl-L-serine. L-Serine + Acetyl-CoA <=> O-Acetyl-L-serine + CoA (R00586, EC 2.3.1.30). Catalysed by serine O-acetyltransferase: BW723_08815.
- Ammonia <=> L-Glutamine. ATP + L-Glutamate + Ammonia <=> ADP + Orthophosphate + L-Glutamine (R00253, EC 6.3.1.2). Catalysed by glutamine synthetase: BW723_08220, BW723_08225.
- (2R)-3-Sulfolactate <=> 3-Sulfopyruvate. (2R)-3-Sulfolactate + NAD+ <=> 3-Sulfopyruvate + NADH + H+ (R07136, EC 1.1.1.37). Catalysed by malate dehydrogenase: BW723_02085.
- N-Acetylornithine <=> L-Ornithine. N-Acetylornithine + H2O <=> Acetate + L-Ornithine (R00669, EC 3.5.1.16). Catalysed by acetylornithine deacetylase: BW723_12595.
- 3-Dehydrosphinganine <=> Sphinganine. Sphinganine + NADP+ <=> 3-Dehydrosphinganine + NADPH + H+ (R02978, EC 1.1.1.102). Catalysed by 3-dehydrosphinganine reductase: BW723_11010.
- L-Ribulose 5-phosphate <=> D-Xylulose 5-phosphate (R05850, EC 5.1.3.4). Catalysed by L-ribulose-5-phosphate 4-epimerase: araD (BW723_06385).
- L-Serine <=> Pyruvate. L-Serine <=> Pyruvate + Ammonia (R00220, EC 4.3.1.17, 4.3.1.19). Catalysed by L-serine dehydratase: BW723_00620; threonine dehydratase: BW723_07155.
- L-Arginine <=> Agmatine. L-Arginine <=> Agmatine + CO2 (R00566, EC 4.1.1.19). Catalysed by arginine decarboxylase: BW723_13670.
- (S)-Malate <=> Pyruvate + CO2. (S)-Malate + NADP+ <=> Pyruvate + CO2 + NADPH + H+ (R00216, EC 1.1.1.40). Catalysed by malate dehydrogenase (oxaloacetate-decarboxylating)(NADP+): BW723_09100.
- 1-Acyl-sn-glycerol 3-phosphate <=> Phosphatidate. Phosphatidate + CoA <=> 1-Acyl-sn-glycerol 3-phosphate + Acyl-CoA (R02241, EC 2.3.1.51). Catalysed by 1-acyl-sn-glycerol-3-phosphate acyltransferase: BW723_03240, BW723_06490, BW723_09945.
- UDP-N-acetyl-D-galactosamine <=> UDP-N-acetyl-D-galactosaminuronic acid. UDP-N-acetyl-D-galactosamine + 2 NAD+ + H2O <=> UDP-N-acetyl-D-galactosaminuronic acid + 2 NADH + 2 H+ (R06894, EC 1.1.1.-). Catalysed by UDP-N-acetyl-D-glucosamine/UDP-N-acetyl-D-galactosamine dehydrogenase: BW723_09645.
- alpha-Carotene <=> Zeinoxanthin. alpha-Carotene + 2 Reduced ferredoxin + H+ + Oxygen <=> Zeinoxanthin + 2 Oxidized ferredoxin + H2O (R07530, EC 1.14.15.24). Catalysed by beta-carotene 3-hydroxylase: BW723_12540.
- Canthaxanthin <=> Phoenicoxanthin. Canthaxanthin + 2 Reduced ferredoxin + H+ + Oxygen <=> Phoenicoxanthin + 2 Oxidized ferredoxin + H2O (R07568, EC 1.14.15.24). Catalysed by beta-carotene 3-hydroxylase: BW723_12540.
- Phoenicoxanthin <=> Astaxanthin. Phoenicoxanthin + 2 Reduced ferredoxin + H+ + Oxygen <=> Astaxanthin + 2 Oxidized ferredoxin + H2O (R07572, EC 1.14.15.24). Catalysed by beta-carotene 3-hydroxylase: BW723_12540.
- 1,6-Anhydro-N-acetyl-beta-muramate <=> N-Acetylmuramic acid 6-phosphate. ATP + 1,6-Anhydro-N-acetyl-beta-muramate + H2O <=> ADP + N-Acetylmuramic acid 6-phosphate (R12755, EC 2.7.1.170). Catalysed by anhydro-N-acetylmuramic acid kinase: BW723_09595.
- Prephenate <=> 3-(4-Hydroxyphenyl)pyruvate. Prephenate + NAD+ <=> 3-(4-Hydroxyphenyl)pyruvate + CO2 + NADH + H+ (R01728, EC 1.3.1.12). Catalysed by prephenate dehydrogenase: BW723_08900.
- Succinate semialdehyde <=> Succinate. Succinate semialdehyde + NAD+ + H2O <=> Succinate + NADH + H+ (R00713, EC 1.2.1.16). Catalysed by succinate-semialdehyde dehydrogenase / glutarate-semialdehyde dehydrogenase: BW723_09850.
- Succinate semialdehyde <=> Succinate. Succinate semialdehyde + NADP+ + H2O <=> Succinate + NADPH + H+ (R00714, EC 1.2.1.16, 1.2.1.79). Catalysed by succinate-semialdehyde dehydrogenase / glutarate-semialdehyde dehydrogenase: BW723_09850.
- alpha-D-Glucose 6-phosphate <=> D-Glucose 1-phosphate. D-Glucose 1-phosphate <=> alpha-D-Glucose 6-phosphate (R00959, EC 5.4.2.2). Catalysed by phosphoglucomutase: BW723_10990.
- Pectin <=> Pectate. Pectin + n H2O <=> n Methanol + Pectate (R02362, EC 3.1.1.11). Catalysed by pectinesterase: BW723_03375.
- L-Arogenate <=> L-Phenylalanine. L-Arogenate <=> L-Phenylalanine + H2O + CO2 (R00691, EC 4.2.1.51). Catalysed by prephenate dehydratase: BW723_08890.
- L-Glutamate 5-semialdehyde <=> L-Glutamate. L-Glutamate 5-semialdehyde + NADP+ + H2O <=> L-Glutamate + NADPH + H+ (R13148, EC 1.2.1.88). Catalysed by 1-pyrroline-5-carboxylate dehydrogenase: BW723_09380.
- myo-Inositol <=> D-Glucuronate. myo-Inositol + Oxygen <=> D-Glucuronate + H2O (R01184, EC 1.13.99.1). Catalysed by inositol oxygenase: BW723_14050.
- D-Glucose 1-phosphate <=> D-Glucose 6-phosphate (R08639, EC 5.4.2.2). Catalysed by phosphoglucomutase: BW723_10990.
- Hexadecanoic acid <=> Palmitoyl-CoA. ATP + Hexadecanoic acid + CoA <=> AMP + Palmitoyl-CoA + Diphosphate (R01280, EC 6.2.1.3). Catalysed by long-chain-fatty-acid---CoA ligase: BW723_16215.
- D-Ribose 5-phosphate <=> 5-Phospho-alpha-D-ribose 1-diphosphate. ATP + D-Ribose 5-phosphate <=> AMP + 5-Phospho-alpha-D-ribose 1-diphosphate (R01049, EC 2.7.6.1). Catalysed by ribose-phosphate pyrophosphokinase: BW723_06230.
- 2-Oxoadipate <=> Glutaryl-CoA. 2-Oxoadipate + CoA + NAD+ <=> Glutaryl-CoA + CO2 + NADH + H+ (R01933, EC 1.2.1.-). Catalysed by dihydrolipoyl dehydrogenase: BW723_07465, BW723_11165; 2-oxoglutarate dehydrogenase E2 component (dihydrolipoamide succinyltransferase): BW723_03680, BW723_10575.
- Malonyl-[acyl-carrier protein] + Hexadecanoyl-[acp] <=> 3-Oxostearoyl-[acp]. Hexadecanoyl-[acp] + Malonyl-[acyl-carrier protein] <=> 3-Oxostearoyl-[acp] + Acyl-carrier protein + CO2 (R07762, EC 2.3.1.179). Catalysed by 3-oxoacyl-[acyl-carrier-protein] synthase II: BW723_05690, BW723_14265.
- 3-Oxostearoyl-[acp] <=> (3R)-3-Hydroxyoctadecanoyl-[acyl-carrier protein]. 3-Oxostearoyl-[acp] + NADPH + H+ <=> (3R)-3-Hydroxyoctadecanoyl-[acyl-carrier protein] + NADP+ (R07763, EC 1.1.1.100). Catalysed by 3-oxoacyl-[acyl-carrier protein] reductase: BW723_00540, BW723_00725, BW723_12700, BW723_15255, BW723_15710.
- (2E)-Octadecenoyl-[acp] <=> Octadecanoyl-[acyl-carrier protein]. (2E)-Octadecenoyl-[acp] + NADH + H+ <=> Octadecanoyl-[acyl-carrier protein] + NAD+ (R07765, EC 1.3.1.9). Catalysed by enoyl-[acyl-carrier protein] reductase I: BW723_10885; enoyl-[acyl-carrier protein] reductase II: BW723_11980.
- Links beta-Carotene and Zeaxanthin. beta-Carotene + 4 Reduced ferredoxin + 2 H+ + 2 Oxygen <=> Zeaxanthin + 4 Oxidized ferredoxin + 2 H2O (R09747, EC 1.14.15.24). Catalysed by beta-carotene 3-hydroxylase: BW723_12540.
- Acyl-carrier protein <=> Pantetheine 4'-phosphate. Acyl-carrier protein + H2O <=> Pantetheine 4'-phosphate + Apo-[acyl-carrier protein] (R01623, EC 3.1.4.14). Catalysed by acyl carrier protein phosphodiesterase: BW723_17075.
- Hexadecanoyl-[acp] <=> Hexadecenoyl-[acyl-carrier protein]. Hexadecanoyl-[acp] + 2 Reduced ferredoxin + Oxygen + 2 H+ <=> Hexadecenoyl-[acyl-carrier protein] + 2 Oxidized ferredoxin + 2 H2O (R08161, EC 1.14.19.2). Catalysed by acyl-[acyl-carrier protein] desaturase: BW723_06495.

Name of this pathway: Metabolic pathways - Polaribacter reichenbachii
KEGG pathway prn01100
